Streptomycin biosynthesis in Treponema socranskii subsp. buccale
Subsystem of 69713.4 (emmamglass/ProbioticsAndWomensHealth), a genome-scale metabolic model of Treponema socranskii subsp. buccale. It holds 5 reactions and 8 genes.
The model file names no subsystems; reactions are grouped by the subsystem or pathway that their identifiers have in BiGG, VMH, KEGG or MetaCyc, so a group may be only a fragment of its pathway.
The model names genes by KEGG entries, such as aon:DEH84_11885. These are probably homologs, not this organism's own genes.

1. Hexokinase (rxn34232_c), EC 2.7.1.1, 2.7.1.2
   ATP + D-Glucose <=> ADP + H+ + D-glucose-6-phosphate  (cytosol)
   Genes: aon:DEH84_11885 or byi:BYI23_A007240 or tsu:Tresu_1557 or peo:AS203_10350

2. Dttp:Alpha-D-Glucose-1-Phosphate Thymidylyltransferase (rxn33715_c), EC 2.7.7.24
   TTP + Glucose-1-phosphate <=> PPi + dTDPglucose  (cytosol)
   Genes: xyl:ET495_09035

3. Dtdp-Glucose 4,6-Dehydratase (rxn33182_c), EC 4.2.1.46
   dTDPglucose => H2O + dTDP-4-oxo-6-deoxy-D-glucose  (cytosol)
   Genes: tsu:Tresu_1561

4. dTDP-4-dehydro-6-deoxy-D-glucose 3,5-epimerase (rxn02000_c), EC 5.1.3.13
   dTDP-4-oxo-6-deoxy-D-glucose <=> dTDP-4-oxo-L-rhamnose  (cytosol)
   Genes: tsu:Tresu_1562

5. Dtdp-4-Dehydrorhamnose Reductase (rxn32259_c), EC 1.1.1.133
   NADPH + H+ + dTDP-4-oxo-L-rhamnose <=> dTDP-rhamnose + NADP  (cytosol)
   Genes: tsu:Tresu_1264